Pathway: Protein export - Xanthomonas citri subsp. citri Aw12879
KEGG pathway xci03060
Organism: Xanthomonas citri subsp. citri Aw12879 (Prokaryotes > Bacteria > other Gammaproteobacteria > Xanthomonas)
Genes are placed on KEGG's reference pathway by orthology. The organism may not use every step.
Class: Genetic Information Processing > Folding, sorting and degradation

The protein export is the active transport of proteins from the cytoplasm to the exterior of the cell, or to the periplasmic compartment in Gram-negative bacteria. The sec dependent pathway is the general protein export system that transports newly synthesized proteins into or across the cell membrane. The translocation channel is formed from a conserved trimeric membrane protein complex, called the Sec61/SecY complex. The twin-arginine translocation (Tat) pathway is another protein transport system that transports folded proteins in bacteria, archaea, and chloroplasts. Many Tat systems comprise three functionally different membrane proteins, TatA, TatB, and TatC, but TatA and TatE seem to have overlapping functions, with TatA having by far the more important role.

## Genes
* secY (XCAW_03590): Preprotein translocase subunit SecY [K03076]
* secE (XCAW_03623): Preprotein translocase subunit SecE [K03073]
* secG (XCAW_01471): Preprotein translocase subunit [K03075]
* secD (XCAW_02188): Preprotein translocase subunit SecD [K03072]
* secF (XCAW_02187): Preprotein translocase subunit SecF [K03074]
* yajC (XCAW_02189): Preprotein translocase subunit YajC [K03210]
* yidC (XCAW_04744): Preprotein translocase subunit YidC [K03217]
* secA (XCAW_03793): Preprotein translocase subunit SecA (ATPase, RNA helicase) [K03070; EC 7.4.2.8]
* secB (XCAW_00618): Preprotein translocase subunit SecB [K03071]
* ffh (XCAW_03062): Signal recognition particle GTPase [K03106; EC 3.6.5.4]
* ftsY (XCAW_02232): Signal recognition particle GTPase [K03110]
* tatA (XCAW_00077): Twin-arginine translocation protein [K03116]
* tatB (XCAW_00078): Sec-independent translocase [K03117]
* tatC (XCAW_00079): Sec-independent protein translocase [K03118]
* lepB (XCAW_03025): Signal peptidase I [K03100; EC 3.4.21.89]
* lspA (XCAW_03098): Lipoprotein signal peptidase [K03101; EC 3.4.23.36]
